Transport, envelope in Yarrowia lipolytica
Subsystem of Genome-scale model of Yarrowia lipolytica W29 (yhong075-sketch/iyali26_gem), a genome-scale metabolic model of Yarrowia lipolytica. It holds 24 reactions and 1 gene.

1. (1-3)-beta-D-glucan transport
   Beta-1,3-glucan [cell envelope] ⇌ Beta-1,3-glucan [cytoplasm]

2. choline transport
   Choline [cell envelope] ⇌ Choline [cytoplasm]

3. ergosterol transport
   Ergosterol [cytoplasm] ⇌ Ergosterol [cell envelope]

4. zymosterol transport
   Zymosterol [cell envelope] ⇌ Zymosterol [cytoplasm]

5. ATP transport, cytoplasm-cell envelope
   ATP [cytoplasm] ⇌ ATP [cell envelope]

6. ADP transport, cytoplasm-cell envelope
   ADP [cytoplasm] ⇌ ADP [cell envelope]

7. H+ transport, cytoplasm-cell envelope
   Ps hs 18 1 18 1 [cytoplasm] ⇌ Ps hs 18 1 18 1 [cell envelope]

8. H2O transport, cytoplasm-cell envelope
   H2O [cytoplasm] ⇌ H2O [cell envelope]

9. phosphate transport, cytoplasm-cell envelope
   Phosphate [cytoplasm] ⇌ Phosphate [cell envelope]

10. sn-glycero-3-phosphocholine transport, cell envelope-cytoplasm
   Sn-Glycero-3-phosphocholine [cell envelope] ⇌ Sn-Glycero-3-phosphocholine [cytoplasm]

11. 1-(sn-glycero-3-phospho)-1D-myo-inositol transport, cell envelope-cytoplasm
   Sn-Glycero-3-phospho-1-inositol [cell envelope] ⇌ Sn-Glycero-3-phospho-1-inositol [cytoplasm]

12. palmitate transport, cell envelope-cytoplasm
   Retinyl Palmitate [cell envelope] ⇌ Retinyl Palmitate [cytoplasm]

13. palmitoleate transport, cell envelope-cytoplasm
   Palmitoyl-CoA [cell envelope] ⇌ Palmitoyl-CoA [cytoplasm]

14. stearate transport, cell envelope-cytoplasm
   Stearoyllipoteichoic acid n=24 linked N-acetyl-D-glucosamine [cell envelope] ⇌ Stearoyllipoteichoic acid n=24 linked N-acetyl-D-glucosamine [cytoplasm]

15. oleate transport, cell envelope-cytoplasm
   Maleate [cell envelope] ⇌ Maleate [cytoplasm]

16. icosanoyl-CoA transport, cell envelope-cytoplasm
   1-eicosanoyl-CoA [cell envelope] ⇌ 1-eicosanoyl-CoA [cytoplasm]

17. docosanoyl-CoA transport, cell envelope-cytoplasm
   Docosanoyl-CoA [cell envelope] ⇌ Docosanoyl-CoA [cytoplasm]

18. tetracosanoyl-CoA transport, cell envelope-cytoplasm
   3-oxo-tetracosanoyl-CoA [cell envelope] ⇌ 3-oxo-tetracosanoyl-CoA [cytoplasm]

19. hexacosanoyl-CoA transport, cell envelope-cytoplasm
   Hexacosanoyl-CoA [cell envelope] ⇌ Hexacosanoyl-CoA [cytoplasm]

20. 1-phosphatidyl-1D-myo-inositol 4,5-bisphosphate transport, cell envelope-cytoplasm
   1-phosphatidyl-1D-myo-inositol 4,5-bisphosphate [cell envelope] ⇌ 1-phosphatidyl-1D-myo-inositol 4,5-bisphosphate [cytoplasm]

21. 1-phosphatidyl-1D-myo-inositol 4-phosphate transport, cell envelope-cytoplasm
   1-phosphatidyl-1D-myo-inositol 4-phosphate [cell envelope] ⇌ 1-phosphatidyl-1D-myo-inositol 4-phosphate [cytoplasm]

22. phosphatidylcholine transport
   Phosphatidylcholine [cytoplasm] ⇌ Phosphatidylcholine [cell envelope]
   Genes: COBRAProtein992 [YALI1C00694g]

23. phosphatidylethanolamine transport
   Phosphatidylethanolamine [cytoplasm] ⇌ Phosphatidylethanolamine [cell envelope]
   Genes: COBRAProtein992 [YALI1C00694g]

24. phosphatidyl-L-serine transport
   Phosphatidylserine [cytoplasm] ⇌ 1-Stearoylglycerophosphoethanolamine [cell envelope]
   Genes: COBRAProtein992 [YALI1C00694g]